Nucleotide salvage pathway in Bifidobacterium longum subsp longum 35B
Subsystem of AGORA2 Bifidobacterium longum subsp longum 35B, a genome-scale metabolic model of Bifidobacterium longum subsp longum 35B, version 2.01. It holds 3 reactions and 3 genes.

reaction | equation | compartment | EC | gene rule | PMID
Adenine Phosphoribosyltransferase | Adenine + 5-Phospho-alpha-D-ribose 1-diphosphate -> AMP + Diphosphate | cytosol | 2.4.2.7, 2.4.2.8 | HMPREF1314_RS06400 or WP_007052860.1 | -
Guanine Phosphoribosyltransferase | Guanine + 5-Phospho-alpha-D-ribose 1-diphosphate -> GMP + Diphosphate | cytosol | 2.4.2.22, 2.4.2.7, 2.4.2.8 | HMPREF1314_RS00900 | -
Hypoxanthine Phosphoribosyltransferase (Hypoxanthine) | Hypoxanthine + 5-Phospho-alpha-D-ribose 1-diphosphate -> IMP + Diphosphate | cytosol | 2.4.2.8 | HMPREF1314_RS00900 | -

Genes: HMPREF1314_RS06400, WP_007052860.1, HMPREF1314_RS00900